One subsystem of ModelinRefCondition_cbp_c (bgoli/cbmpy-dev), a genome-scale metabolic model of an organism or community that the file does not name: 12 reactions.
The model file names no subsystems; reactions are grouped by the subsystem or pathway that their identifiers have in BiGG, VMH, KEGG or MetaCyc, so a group may be only a fragment of its pathway.

reaction | equation | compartment | EC | gene rule | PMID
beta-D-Glucose-6-phosphate_NADP+ 1-oxoreductase | D-Glucose 6-phosphate + NADP+ → H+ + NADPH + 6-phospho-D-glucono-1,5-lactone | cytosol | 1.1.1.363, 1.1.1.49 | - | -
6-phosphogluconolactonase | H2O + 6-phospho-D-glucono-1,5-lactone → H+ + 6-Phospho-D-gluconate | cytosol | 3.1.1.31 | - | -
phosphogluconate dehydrogenase | NADP+ + 6-Phospho-D-gluconate → CO2 + NADPH + D-Ribulose 5-phosphate | cytosol | 1.1.1.351, 1.1.1.44 | - | -
ribose-5-phosphate isomerase | alpha-D-Ribose 5-phosphate ⇌ D-Ribulose 5-phosphate | cytosol | 5.3.1.6 | - | -
ribulose 5-phosphate 3-epimerase | D-Ribulose 5-phosphate ⇌ D-Xylulose 5-phosphate | cytosol | 5.1.3.1 | - | -
transketolase | alpha-D-Ribose 5-phosphate + D-Xylulose 5-phosphate ⇌ Glyceraldehyde 3-phosphate + Sedoheptulose 7-phosphate | cytosol | 2.2.1.1 | - | -
transaldolase | Glyceraldehyde 3-phosphate + Sedoheptulose 7-phosphate ⇌ D-Erythrose 4-phosphate + D-Fructose 6-phosphate | cytosol | 2.2.1.2 | - | -
Sedoheptulose 1,7-bisphosphate D-glyceraldehyde-3-phosphate-lyase | Sedoheptulose 1,7-bisphosphate ⇌ D-Erythrose 4-phosphate + Dihydroxyacetone phosphate | cytosol | 4.1.2, 4.1.2.13 | - | -
transketolase(2) | D-Erythrose 4-phosphate + D-Xylulose 5-phosphate ⇌ Glyceraldehyde 3-phosphate + D-Fructose 6-phosphate | cytosol | 2.2.1.1 | - | -
phosphofructokinase (s7p) | ATP + Sedoheptulose 7-phosphate → ADP + H+ + Sedoheptulose 1,7-bisphosphate | cytosol | 2.7.1, 2.7.1.11 | - | -
sedoheptulose-bisphosphatase | H2O + Sedoheptulose 1,7-bisphosphate → Phosphate + Sedoheptulose 7-phosphate | cytosol | 3.1.3.11, 3.1.3.37 | - | -
glucose 6-phosphate dehydrogenase | D-Glucose 6-phosphate + NADP+ → H+ + NADPH + 6-phospho-D-glucono-1,5-lactone | cytosol | - | - | -

Subsystem: Pentose phosphate pathway